blankName (QuantitativeBiology/ai-hackathon-humangem): Phosphatidylinositol phosphate metabolism
Organism: Homo sapiens
20 reactions and 22 genes.

1. H8 Mannosyltransferase, Endoplasmic Reticulum
   dolichyl-phosphate-D-mannose + gpi heparan sulfate -> dolichyl-phosphate + H+ + Mannosyl-3-(Phosphoethanolaminyl-Mannosyl)-Glucosaminyl-Acylphosphatidylinositol (M4A)  (endoplasmic reticulum)
   Genes: PIGZ
   Evidence: PMID 15208306

2. H8 Mannosyltransferase, Endoplasmic Reticulum
   dolichyl-phosphate-D-mannose + gpi heparan sulfate -> dolichyl-phosphate + H+ + Mannosyl-3-(Phosphoethanolaminyl-Mannosyl)-Glucosaminyl-Acylphosphatidylinositol (M4A))  (endoplasmic reticulum)
   Genes: PIGZ
   Evidence: PMID 15208306

3. M4A Transamidase, Endoplasmic Reticulum, EC 1.4.3.14
   glycophosphatidylinositol-(GPI)-anchored-protein-precursor + Mannosyl-3-(Phosphoethanolaminyl-Mannosyl)-Glucosaminyl-Acylphosphatidylinositol (M4A)) -> gpi_sig + Mannosyl-3-(Phosphoethanolaminyl-Mannosyl)-Glucosaminyl-Acylphosphatidylinositol-Protein (M4A)  (endoplasmic reticulum)
   Genes: PIGS and PIGU and PIGK and GPAA1
   Evidence: PMID 10727241, 11483512, 12802054, 15208306, 9356492, 9468317

4. M4B Phosphoethanolaminyl Transferase, Endoplasmic Reticulum
   mem2emgacpail heparan sulfate + PE-LD pool -> 1,2-diacylglycerol-LD-PE pool + Mannosyl-3-(Phosphoethanolaminyl-Mannosyl)-Glucosaminyl-Acylphosphatidylinositol (M4A))  (endoplasmic reticulum)
   Genes: PIGF and PIGG
   Evidence: PMID 15208306, 15632136

5. Phosphatidylinositol-3,4-Bisphosphate 4-Phosphatase, EC 3.1.3.66
   H2O + phosphatidylinositol-4,5-bisphosphate <-> 1-phosphatidyl-1D-myo-inositol-5-phosphate + Pi  (nucleus)
   Evidence: PMID 11756679, 7556092, 7567999, 9295334, 9356448

6. Phosphatidylinositol-3,4,5-Trisphosphate 3-Phosphatase, EC 3.1.3.67
   1-phosphatidyl-1D-myo-inositol-5-phosphate + H2O -> PI pool + Pi  (nucleus)
   Evidence: PMID 7556092, 9367831

7. Phosphatidylinositol 3-Kinase, EC 2.7.1.137
   1-phosphatidyl-1D-myo-inositol-5-phosphate + ATP -> ADP + H+ + phosphatidylinositol-3,5-bisphosphate  (nucleus)
   Genes: (PIK3C2A and PIK3C2B) or PIK3C2G
   Evidence: PMID 10358929, 11493657, 9043658, 9211928

8. 1-Phosphatidylinositol 4-Kinase, EC 2.7.1.67
   1-phosphatidyl-1D-myo-inositol-5-phosphate + ATP -> ADP + H+ + phosphatidylinositol-4,5-bisphosphate  (Golgi apparatus)
   Genes: PI4KB or PI4KA
   Evidence: PMID 10358929, 11493657, 7961848, 9211928

9. Phosphatidylinositol 3-Kinase, EC 2.7.1.137
   1-phosphatidyl-1D-myo-inositol-5-phosphate + ATP -> ADP + H+ + phosphatidylinositol-4,5-bisphosphate  (endoplasmic reticulum)
   Genes: PI4KB or PI4KA
   Evidence: PMID 10358929, 11493657, 9043658, 9211928

10. 1-Phosphatidylinositol-4-Phosphate 5-Kinase, EC 2.7.1.68
   ATP + 1-phosphatidyl-1D-myo-inositol-3-phosphate -> ADP + H+ + phosphatidylinositol-3,5-bisphosphate  (Golgi apparatus)
   Genes: PIP5K1B or PIP5K1A or PIP5K1C
   Evidence: PMID 10231032, 10358929, 11493657, 9211928

11. 1-Phosphatidylinositol-4-Phosphate 5-Kinase, EC 2.7.1.68
   ATP + phosphatidylinositol-3,5-bisphosphate -> ADP + H+ + phosphatidylinositol-3,4,5-trisphosphate  (Golgi apparatus)
   Genes: PIP5K1B or PIP5K1A or PIP5K1C
   Evidence: PMID 10231032, 10358929, 11493657, 9211928

12. 1-Phosphatidylinositol-4-Phosphate 5-Kinase, EC 2.7.1.68
   1-phosphatidyl-1D-myo-inositol-3-phosphate + ATP -> ADP + H+ + phosphatidylinositol-3,5-bisphosphate  (nucleus)
   Evidence: PMID 10231032, 10358929, 11493657, 9211928

13. 1-Phosphatidylinositol-4-Phosphate 5-Kinase, EC 2.7.1.68
   1-phosphatidyl-1D-myo-inositol-3-phosphate + ATP -> ADP + H+ + phosphatidylinositol-3,5-bisphosphate  (endoplasmic reticulum)
   Genes: PIP4K2A or PIP4K2C or PIP4K2B
   Evidence: PMID 10231032, 10358929, 11493657, 9211928

14. 1-Phosphatidylinositol-4-Phosphate 5-Kinase, EC 2.7.1.68
   ATP + phosphatidylinositol-3,5-bisphosphate -> ADP + H+ + phosphatidylinositol-3,4,5-trisphosphate  (endoplasmic reticulum)
   Genes: PIP4K2A or PIP4K2C or PIP4K2B
   Evidence: PMID 10231032, 10358929, 11493657, 9211928

15. Phosphatidylinositol-3,4,5-Trisphosphate 3-Phosphatase, EC 3.1.3.67
   H2O + phosphatidylinositol-3,4,5-trisphosphate <-> phosphatidylinositol-3,5-bisphosphate + Pi  (endoplasmic reticulum)
   Genes: TPTE2
   Evidence: PMID 7556092

16. Phospholipase D, EC 3.1.4.4
   H2O + PI pool -> H+ + inositol + phosphatidate-LD-PI pool  (cytosol)
   Genes: PLD2
   Evidence: PMID 3135804

17. Phospholipase D, EC 3.1.4.4
   H2O + PI pool -> H+ + inositol + phosphatidate-LD-PI pool  (Golgi apparatus)
   Genes: PLD1
   Evidence: PMID 3135804

18. Phospholipase D, EC 3.1.4.4
   H2O + PI pool -> H+ + inositol + phosphatidate-LD-PI pool  (endoplasmic reticulum)
   Genes: PLD1
   Evidence: PMID 3135804

19. Phosphatidylinositol-3,4-Bisphosphate 4-Phosphatase, EC 3.1.3.66
   H2O + phosphatidylinositol-4,5-bisphosphate <-> Pi + 1-phosphatidyl-1D-myo-inositol-5-phosphate  (mitochondria)
   Genes: OXSM
   Evidence: PMID 11756679, 7556092, 7567999, 9295334, 9356448

20. 1-Phosphatidylinositol 4-Kinase, EC 2.7.1.67
   ATP + 1-phosphatidyl-1D-myo-inositol-5-phosphate -> ADP + H+ + phosphatidylinositol-4,5-bisphosphate  (mitochondria)
   Genes: PI4KB or PI4KA
   Evidence: PMID 10358929, 11493657, 7961848, 9211928

Genes: PIGZ, PIGS, PIGU, PIGK, GPAA1, PIGF, PIGG, OXSM, PIP5K1B, PIP5K1A, PIP5K1C, PIP4K2A, PIP4K2C, PIP4K2B, PI4KB, PI4KA, PIK3C2A, PIK3C2B, PIK3C2G, TPTE2, PLD2, PLD1